ABC transporters - Enterobacter sp. 638
KEGG pathway ent02010
Organism: Enterobacter sp. 638 (Prokaryotes > Bacteria > Enterobacteria > Enterobacter)
Projected from a reference pathway through KEGG orthologs, so not all of it need apply to this organism.
Class: Environmental Information Processing > Membrane transport

## Interactions and regulation (reference wiring, genes placed by orthology)
  Sulfate/Thiosulfate is linked to the complex of Ent638_2948 [cysA] + Ent638_2949 [cysW] + Ent638_2950 [cysU] + Ent638_2951 [cysP] (relation type not given).
  Orthophosphate is linked to the complex of Ent638_4140 [pstB] + Ent638_4139 [pstA] + Ent638_4138 [pstC] + Ent638_4137 [pstS] (relation type not given).
  Nitrate/Nitrite/Cyanate is linked to the complex of Ent638_2323 [nrtC] + Ent638_2324 [nrtB] + Ent638_2325 [nrtA] (relation type not given).
  L-Lysine/L-Arginine/L-Ornithine is linked to the complex of Ent638_1970 [argT]/Ent638_2859 [argT] + Ent638_2857 [hisQ] + Ent638_2856 [hisM] + Ent638_2855 [hisP] (relation type not given).
  L-Glutamine is linked to the complex of Ent638_1296 [glnQ] + Ent638_1297 [glnP] + Ent638_1298 [glnH] (relation type not given).
  Orthophosphoric monoester is linked to the complex of Ent638_0309 [phnC] + Ent638_0307 [phnE] + Ent638_0308 [phnD] (relation type not given).
  L-Histidine is linked to the complex of Ent638_2855 [hisP] + Ent638_2857 [hisQ] + Ent638_2856 [hisM] + Ent638_2858 [hisJ] (relation type not given).
  Taurine is linked to the complex of Ent638_0839 [tauB] + Ent638_0840 [tauC] + Ent638_0838 [tauA] (relation type not given).
  Alkanesulfonate is linked to the complex of Ent638_1452 [ssuB] + Ent638_1453 [ssuC] + Ent638_1455 [ssuA] (relation type not given).
  L-Arginine is linked to the complex of Ent638_1380 [artP] + Ent638_1378 [artQ] + Ent638_1377 [artM] + Ent638_1379 [artI] + Ent638_1376 [artJ] (relation type not given).
  L-Glutamate/L-Aspartate is linked to the complex of Ent638_1179 [gltL] + Ent638_1181 [gltJ] + Ent638_1180 [gltK] + Ent638_1182 [gltI] (relation type not given).
  Spermidine/Putrescine is linked to the complex of Ent638_1639 [potA] + Ent638_1638 [potB] + Ent638_1637 [potC] + Ent638_1636 [potD] (relation type not given).
  Thiamine is linked to the complex of Ent638_0613 [thiQ] + Ent638_0614 [thiP] + Ent638_0615 [thiB] (relation type not given).
  Fe3+ is linked to the complex of Ent638_0831 [afuC]/Ent638_2071 [afuC] + Ent638_0832 [afuB]/Ent638_2069 [afuB] + Ent638_0833 [afuA]/Ent638_2070 [afuA] (relation type not given).
  Molybdate is linked to the complex of Ent638_1251 [modF] + Ent638_1256 [modC] + Ent638_1255 [modB] + Ent638_1254 [modA]/Ent638_3395 [modA] (relation type not given).
  L-Cystine is linked to the complex of Ent638_2504 [tcyC] + Ent638_2505 [tcyB] + Ent638_2507 [tcyA] (relation type not given).
  L-Amino acid is linked to the complex of Ent638_3710 [aapP] + Ent638_3709 [aapM] + Ent638_3708 [aapQ] + Ent638_3707 [aapJ] (relation type not given).
  Lipoprotein is linked to the complex of Ent638_1632 [lolD] + Ent638_1631 [lolC_E_F]/Ent638_1633 [lolC_E_F] (relation type not given).
  Putrescine is linked to the complex of Ent638_1371 [potI] + Ent638_1369 [potG] + Ent638_1368 [potF] + Ent638_1370 [potH] (relation type not given).
  Lipopolysaccharide is linked to the complex of Ent638_3637 [lptB] + Ent638_3646 [lptG] + Ent638_3647 [lptF] (relation type not given).
  Maltose/Maltodextrin is linked to the complex of Ent638_0240 [malK]/Ent638_2157 [msmX] + Ent638_0236 [malG] + Ent638_0237 [malF] + Ent638_0238 [malE] (relation type not given).
  Betaine/Choline/L-Proline is linked to the complex of Ent638_3157 [proV] + Ent638_3158 [proW] + Ent638_3159 [proX] (relation type not given).
  Betaine/Choline/L-Proline is linked to the complex of Ent638_2728 [opuA]/Ent638_1921 [opuA] + Ent638_1922 [opuBD] group (Ent638_1922 [opuBD], Ent638_1924 [opuBD], Ent638_2727 [opuBD], Ent638_2729 [opuBD]) + Ent638_2730 [opuC]/Ent638_1923 [opuC] (relation type not given).
  Galactose oligosaccharide/Cyclomaltodextrin/Maltodextrin is linked to Ent638_0240 [malK]/Ent638_2157 [msmX] (relation type not given).
  L-Valine/L-Leucine/L-Isoleucine is linked to the complex of Ent638_3857 [livF]/Ent638_2495 [livF] + Ent638_3858 [livG]/Ent638_2494 [livG] + Ent638_3859 [livM]/Ent638_2493 [livM] + Ent638_2492 [livH]/Ent638_3860 [livH] + Ent638_3861 [livK]/Ent638_3863 [livK]/Ent638_2491 [livK] (relation type not given).
  Melibiose/Raffinose/Isomaltotriose is linked to Ent638_2157 [msmX] (relation type not given).
  Mannitol/D-Sorbitol is linked to Ent638_0240 [malK]/Ent638_2157 [msmX] (relation type not given).
  D-Methionine is linked to the complex of Ent638_0973 [metN]/Ent638_0737 [metN]/Ent638_1771 [metN] + Ent638_0736 [metI]/Ent638_0974 [metI]/Ent638_1772 [metI] + Ent638_0735 [metQ] group (Ent638_0735 [metQ], Ent638_0972 [metQ], Ent638_0046 [metQ], Ent638_1773 [metQ]) (relation type not given).
  Urea is linked to the complex of Ent638_1992 [urtE]/Ent638_1270 [urtE] + Ent638_1991 [urtD] + Ent638_1990 [urtC] + Ent638_1989 [urtB] + Ent638_1988 [urtA] (relation type not given).
  Sucrose/Maltose/alpha,alpha-Trehalose is linked to Ent638_2157 [msmX] (relation type not given).
  Pectate/D-Galacturonate is linked to the complex of Ent638_3291 [togA] + Ent638_3290 [togN] + Ent638_3289 [togM] + Ent638_3292 [togB] (relation type not given).
  Oligopeptide is linked to the complex of Ent638_2298 [oppF] + Ent638_2299 [oppD] + Ent638_2300 [oppC] + Ent638_2301 [oppB] + Ent638_1483 [oppA]/Ent638_2302 [oppA]/Ent638_2148 [oppA] (relation type not given).
  Dipeptide/Heme/5-Aminolevulinate is linked to the complex of Ent638_0188 [dppF] + Ent638_0187 [dppD] + Ent638_0186 [dppC] + Ent638_0185 [dppB] + Ent638_0184 [dppA]/Ent638_1977 [dppA]/Ent638_2107 [dppA] (relation type not given).
  alpha,alpha-Trehalose/Maltose is linked to Ent638_0240 [malK] (relation type not given).
  Glutathione is linked to the complex of Ent638_1323 [gsiA] + Ent638_1326 [gsiD] + Ent638_1325 [gsiC] + Ent638_1324 [gsiB] (relation type not given).
  Nickel(2+) is linked to the complex of Ent638_1838 [nikE] + Ent638_1837 [nikD] + Ent638_1836 [nikC] + Ent638_1835 [nikB] + Ent638_1834 [nikA] (relation type not given).
  Cellobiose is linked to Ent638_2157 [msmX] (relation type not given).
  alpha-1,5-L-Arabinobiose/alpha-1,5-L-Arabinotriose/alpha-1,5-L-Arabinotetraose is linked to Ent638_2157 [msmX] (relation type not given).
  Chitobiose is linked to Ent638_2157 [msmX] (relation type not given).
  Phospholipid is linked to the complex of Ent638_3631 [mlaF] + Ent638_3630 [mlaE] + Ent638_3628 [mlaC] + Ent638_3629 [mlaD] + Ent638_3627 [mlaB] (relation type not given).
  Vitamin B12 is linked to the complex of Ent638_1733 [btuD] + Ent638_1731 [btuC] + Ent638_0698 [btuF] (relation type not given).
  Coelichelin/Fe-enterobactin is linked to the complex of Ent638_1124 [fepB] + Ent638_1122 [fepD] + Ent638_1120 [fepC] + Ent638_1121 [fepG] (relation type not given).
  Fe(III)hydroxamate is linked to the complex of Ent638_0692 [fhuD] + Ent638_0693 [fhuB] + Ent638_0691 [fhuC] (relation type not given).
  D-Glucose/D-Mannose is linked to Ent638_2157 [msmX] (relation type not given).
  Zinc cation is linked to the complex of Ent638_2427 [znuC] + Ent638_2428 [znuB] + Ent638_2426 [znuA] (relation type not given).
  Fe2+/Manganese is linked to the complex of Ent638_1112 [sitB] + Ent638_1114 [sitD] + Ent638_1113 [sitC] + Ent638_1111 [sitA] (relation type not given).
  L-Arabinose is linked to the complex of Ent638_2475 [araG] + Ent638_2474 [araH] + Ent638_2476 [araF] (relation type not given).
  Methyl beta-D-galactoside is linked to the complex of Ent638_2749 [mglA] + Ent638_2748 [mglC] + Ent638_2750 [mglB] (relation type not given).
  D-Xylose is linked to the complex of Ent638_0154 [xylG] + Ent638_0153 [xylH] + Ent638_0155 [xylF] (relation type not given).
  AI-2/D-Ribose/D-Xylose is linked to the complex of Ent638_0289 [rbsA]/Ent638_4115 [rbsA] + Ent638_0288 [rbsC]/Ent638_4114 [rbsC] + Ent638_0287 [rbsB]/Ent638_4113 [rbsB] (relation type not given).
  D-Galactofuranose is linked to the complex of Ent638_0412 [ytfQ] + Ent638_0413 [ytfR] + Ent638_0415 [ytfT]/Ent638_0414 [ytfT] (relation type not given).
  D-Rhamnose is linked to the complex of Ent638_4071 [rhaT] + Ent638_4073 [rhaQ] + Ent638_4072 [rhaP] + Ent638_4070 [rhaS] (relation type not given).
  AI-2 is linked to the complex of Ent638_3536 [lsrA] + Ent638_3534 [lsrD] + Ent638_3535 [lsrC] + Ent638_3533 [lsrB] (relation type not given).
  sn-Glycerol 3-phosphate is linked to the complex of Ent638_3853 [ugpC] + Ent638_3854 [ugpE] + Ent638_3855 [ugpA] + Ent638_3856 [ugpB] (relation type not given).

## Genes
  Ent638_2951: sulfate ABC transporter, periplasmic sulfate-binding protein [K02048]
  Ent638_4055: sulfate ABC transporter, periplasmic sulfate-binding protein [K23163]
  Ent638_2950: sulfate ABC transporter, inner membrane subunit [K02046]
  Ent638_2949: sulfate ABC transporter, inner membrane subunit [K02047]
  Ent638_2948: sulfate ABC transporter, ATPase subunit [K02045; EC 7.3.2.3]
  Ent638_2325: nitrate-binding proteint [K15576]
  Ent638_2324: nitrate ABC transporter, inner membrane subunit [K15577]
  Ent638_2323: nitrate ABC transporter, ATPase subunits C and D [K15578; EC 7.3.2.4]
  Ent638_0838: taurine ABC transporter, periplasmic binding protein [K15551]
  Ent638_0840: binding-protein-dependent transport systems inner membrane component [K15552]
  Ent638_0839: ABC transporter related protein [K10831; EC 7.6.2.7]
  Ent638_1455: aliphatic sulfonates family ABC transporter, periplasmic ligand-binding protein [K15553]
  Ent638_1453: binding-protein-dependent transport systems inner membrane component [K15554]
  Ent638_1452: ABC transporter related protein [K15555; EC 7.6.2.14]
  Ent638_1254: molybdenum ABC transporter, periplasmic molybdate-binding protein [K02020]
  Ent638_3395: molybdenum ABC transporter, periplasmic molybdate-binding protein [K02020]
  Ent638_1255: molybdate ABC transporter, inner membrane subunit [K02018]
  Ent638_1256: molybdate ABC transporter, ATPase subunit [K02017; EC 7.3.2.5]
  Ent638_1251: ABC transporter related protein [K05776]
  Ent638_0833: extracellular solute-binding protein, family 1 [K02012]
  Ent638_2070: extracellular solute-binding protein, family 1 [K02012]
  Ent638_0832: binding-protein-dependent transport systems inner membrane component [K02011]
  Ent638_2069: binding-protein-dependent transport systems inner membrane component [K02011]
  Ent638_0831: ABC transporter related protein [K02010; EC 7.2.2.7]
  Ent638_2071: carbohydrate ABC transporter ATP-binding protein, CUT1 family [K02010; EC 7.2.2.7]
  Ent638_0615: thiamine ABC transporter, periplasmic binding protein [K02064]
  Ent638_0614: thiamine ABC transporter, inner membrane subunit [K02063]
  Ent638_0613: ABC transporter, ATPase subunit, ThiQ subfamily [K02062; EC 7.6.2.15]
  Ent638_1636: extracellular solute-binding protein, family 1 [K11069]
  Ent638_1637: binding-protein-dependent transport systems inner membrane component [K11070]
  Ent638_1638: binding-protein-dependent transport systems inner membrane component [K11071]
  Ent638_1639: spermidine/putrescine ABC transporter ATPase subunit [K11072; EC 7.6.2.11]
  Ent638_1368: extracellular solute-binding protein, family 1 [K11073]
  Ent638_1371: binding-protein-dependent transport systems inner membrane component [K11074]
  Ent638_1370: binding-protein-dependent transport systems inner membrane component [K11075]
  Ent638_1369: spermidine/putrescine ABC transporter ATPase subunit [K11076; EC 7.6.2.16]
  Ent638_3159: Substrate-binding region of ABC-type glycine betaine transport system [K02002]
  Ent638_3158: binding-protein-dependent transport systems inner membrane component [K02001]
  Ent638_3157: glycine betaine/L-proline ABC transporter, ATPase subunit [K02000; EC 7.6.2.9]
  Ent638_2730: Substrate-binding region of ABC-type glycine betaine transport system [K05845]
  Ent638_1923: Substrate-binding region of ABC-type glycine betaine transport system [K05845]
  Ent638_1922: binding-protein-dependent transport systems inner membrane component [K05846]
  Ent638_1924: binding-protein-dependent transport systems inner membrane component [K05846]
  Ent638_2727: binding-protein-dependent transport systems inner membrane component [K05846]
  Ent638_2729: binding-protein-dependent transport systems inner membrane component [K05846]
  Ent638_2728: ABC transporter related protein [K05847; EC 7.6.2.9]
  Ent638_1921: glycine betaine/L-proline ABC transporter, ATPase subunit [K05847; EC 7.6.2.9]
  Ent638_0238: maltooligosaccharide-binding protein [K10108]
  Ent638_0237: maltooligosaccharide ABC transporter membrane protein [K10109]
  Ent638_0236: maltooligosaccharide ABC transporter membrane protein [K10110]
  Ent638_0240: maltooligosaccharide ABC transporter ATP-binding protein [K10111; EC 7.5.2.-]
  Ent638_2157: carbohydrate ABC transporter ATP-binding protein, CUT1 family [K10112; EC 7.5.2.-]
  Ent638_3292: oligogalacturonide-binding protein [K10192]
  Ent638_3289: oligogalacturonide ABC transporter membrane protein [K10193]
  Ent638_3290: oligogalacturonide ABC transporter membrane protein [K10194]
  Ent638_3291: oligogalacturonide ABC transporter ATP-binding protein [K10195]
  Ent638_3628: toluene tolerance family protein [K07323]
  Ent638_3629: Mammalian cell entry related domain protein [K02067]
  Ent638_3630: protein of unknown function DUF140 [K02066]
  Ent638_3627: putative STAS domain [K07122]
  Ent638_3631: ABC transporter related protein [K02065]
  Ent638_0287: monosaccharide ABC transporter substrate-binding protein, CUT2 family [K10439]
  Ent638_4113: ribose-binding protein [K10439]
  Ent638_0288: inner-membrane translocator [K10440]
  Ent638_4114: ribose ABC transporter membrane protein [K10440]
  Ent638_0289: monosaccharide ABC transporter ATP-binding protein, CUT2 family [K10441; EC 7.5.2.7]
  Ent638_4115: ribose ABC transporter ATP-binding protein [K10441; EC 7.5.2.7]
  Ent638_4116: ribose transport protein RbsD [K06726; EC 5.4.99.62]
  Ent638_2476: L-arabinose-binding protein [K10537]
  Ent638_2474: L-arabinose ABC transporter membrane protein [K10538]
  Ent638_2475: L-arabinose ABC transporter ATP-binding protein [K10539; EC 7.5.2.12]
  Ent638_0412: monosaccharide ABC transporter substrate-binding protein, CUT2 family [K23508]
  Ent638_0415: monosaccharide ABC transporter membrane protein, CUT2 family [K23509]
  Ent638_0414: monosaccharide ABC transporter membrane protein, CUT2 family [K23509]
  Ent638_0413: monosaccharide ABC transporter ATP-binding protein, CUT2 family [K10820; EC 7.5.2.9]
  Ent638_2750: glucose-binding protein / galactose-binding protein [K10540]
  Ent638_2748: galactose ABC transporter membrane protein / glucose ABC transporter membrane protein [K10541]
  Ent638_2749: glucose ABC transporter ATP-binding protein / galactose ABC transporter ATP-binding protein [K10542; EC 7.5.2.11]
  Ent638_0155: xylose-binding protein [K10543]
  Ent638_0153: xylose ABC transporter membrane protein [K10544]
  Ent638_0154: xylose ABC transporter ATP-binding protein [K10545; EC 7.5.2.10]
  Ent638_4070: rhamnose-binding protein [K10559]
  Ent638_4072: rhamnose ABC transporter membrane protein [K10560]
  Ent638_4073: monosaccharide ABC transporter membrane protein, CUT2 family [K10561]
  Ent638_4071: rhamnose ABC transporter ATP-binding protein [K10562; EC 7.5.2.-]
  Ent638_3856: glycerol 3-phosphate-binding protein [K05813]
  Ent638_3855: glycerol 3-phosphate ABC transporter membrane protein [K05814]
  Ent638_3854: glycerol 3-phosphate ABC transporter membrane protein [K05815]
  Ent638_3853: glycerol 3-phosphate ABC transporter ATP-binding protein [K05816; EC 7.6.2.10]
  Ent638_4137: phosphate ABC transporter substrate-binding protein, PhoT family [K02040]
  Ent638_4138: phosphate ABC transporter membrane protein 1, PhoT family [K02037]
  Ent638_4139: phosphate ABC transporter membrane protein 2, PhoT family [K02038]
  Ent638_4140: phosphate ABC transporter ATP-binding protein, PhoT family [K02036; EC 7.3.2.1]
  Ent638_0308: phosphonate ABC transporter, periplasmic phosphonate-binding protein [K02044]
  Ent638_0307: phosphonate ABC transporter, inner membrane subunit [K02042]
  Ent638_0309: phosphonate ABC transporter, ATPase subunit [K02041; EC 7.3.2.2]
  Ent638_1970: amino acid ABC transporter substrate-binding protein, PAAT family [K10013]
  Ent638_2859: L-arginine-binding protein / L-lysine-binding protein / L-ornithine-binding protein [K10013]
  Ent638_2856: L-histidine ABC transporter membrane protein / L-lysine ABC transporter membrane protein / L-ornithine ABC transporter membrane protein / L-arginine ABC transporter membrane protein [K10015]
  Ent638_2857: L-arginine ABC transporter membrane protein / L-lysine ABC transporter membrane protein / L-histidine ABC transporter membrane protein / L-ornithine ABC transporter membrane protein [K10016]
  Ent638_2855: L-lysine ABC transporter ATP-binding protein / L-ornithine ABC transporter ATP-binding protein / L-histidine ABC transporter ATP-binding protein / L-arginine ABC transporter ATP-binding protein [K10017; EC 7.4.2.1]
  Ent638_2858: L-histidine-binding protein [K10014]
  Ent638_1298: L-glutamine-binding protein [K10036]
  Ent638_1297: L-glutamine ABC transporter membrane protein [K10037]
  Ent638_1296: L-glutamine ABC transporter ATP-binding protein [K10038; EC 7.4.2.1]
  Ent638_1376: L-arginine-binding protein [K09996]
  Ent638_1379: L-arginine-binding protein [K09997]
  Ent638_1377: L-arginine ABC transporter membrane protein [K09998]
  Ent638_1378: L-arginine ABC transporter membrane protein [K09999]
  Ent638_1380: L-arginine ABC transporter ATP-binding protein [K10000; EC 7.4.2.1]
  Ent638_1182: L-glutamate-binding protein / L-aspartate-binding protein [K10001]
  Ent638_1180: L-aspartate ABC transporter membrane protein / L-glutamate ABC transporter membrane protein [K10002]
  Ent638_1181: L-aspartate ABC transporter membrane protein / L-glutamate ABC transporter membrane protein [K10003]
  Ent638_1179: L-glutamate ABC transporter ATP-binding protein / L-aspartate ABC transporter ATP-binding protein [K10004; EC 7.4.2.1]
  Ent638_3707: amino acid ABC transporter substrate-binding protein, PAAT family [K09969]
  Ent638_3708: amino acid ABC transporter membrane protein 1, PAAT family [K09970]
  Ent638_3709: amino acid ABC transporter membrane protein 2, PAAT family [K09971]
  Ent638_3710: amino acid ABC transporter ATP-binding protein, PAAT family [K09972; EC 7.4.2.1]
  Ent638_2507: L-cystine-binding protein / Diaminopimelate-binding protein [K02424]
  Ent638_2505: L-cystine ABC transporter membrane protein / Diaminopimelate ABC transporter membrane protein [K10009]
  Ent638_2504: L-cystine ABC transporter ATP-binding protein / Diaminopimelate ABC transporter ATP-binding protein [K10010; EC 7.4.2.1]
  Ent638_3861: L-leucine-binding protein [K01999]
  Ent638_3863: L-valine-binding protein / L-leucine-binding protein / L-isoleucine-binding protein [K01999]
  Ent638_2491: amino acid/amide ABC transporter substrate-binding protein, HAAT family [K01999]
  Ent638_2492: amino acid/amide ABC transporter membrane protein 1, HAAT family [K01997]
  Ent638_3860: L-isoleucine ABC transporter membrane protein / L-valine ABC transporter membrane protein / L-leucine ABC transporter membrane protein [K01997]
  Ent638_3859: L-isoleucine ABC transporter membrane protein / L-valine ABC transporter membrane protein / L-leucine ABC transporter membrane protein [K01998]
  Ent638_2493: amino acid/amide ABC transporter membrane protein 2, HAAT family [K01998]
  Ent638_3858: L-leucine ABC transporter ATP-binding protein / L-isoleucine ABC transporter ATP-binding protein / L-valine ABC transporter ATP-binding protein [K01995]
  Ent638_2494: amino acid/amide ABC transporter ATP-binding protein 1, HAAT family [K01995]
  Ent638_3857: L-isoleucine ABC transporter ATP-binding protein / L-leucine ABC transporter ATP-binding protein / L-valine ABC transporter ATP-binding protein [K01996]
  Ent638_2495: amino acid/amide ABC transporter ATP-binding protein 2, HAAT family [K01996]
  Ent638_0735: lipoprotein, YaeC family [K02073]
  Ent638_0972: NLPA lipoprotein [K02073]
  Ent638_0046: lipoprotein, YaeC family [K02073]
  Ent638_1773: NLPA lipoprotein [K02073]
  Ent638_0736: binding-protein-dependent transport systems inner membrane component [K02072]
  Ent638_0974: binding-protein-dependent transport systems inner membrane component [K02072]
  Ent638_1772: binding-protein-dependent transport systems inner membrane component [K02072]
  Ent638_0973: ABC transporter related protein [K02071]
  Ent638_0737: D-methionine ABC transporter, ATPase subunit [K02071]
  Ent638_1771: ABC transporter related protein [K02071]
  Ent638_1988: amino acid/amide ABC transporter substrate-binding protein, HAAT family [K11959]
  Ent638_1989: amino acid/amide ABC transporter membrane protein 1, HAAT family [K11960]
  Ent638_1990: amino acid/amide ABC transporter membrane protein 2, HAAT family [K11961]
  Ent638_1991: ABC transporter related protein [K11962]
  Ent638_1992: amino acid/amide ABC transporter ATP-binding protein 2, HAAT family [K11963]
  Ent638_1270: amino acid/amide ABC transporter ATP-binding protein 2, HAAT family [K11963]
  Ent638_1483: extracellular solute-binding protein, family 5 [K15580]
  Ent638_2302: extracellular solute-binding protein, family 5 [K15580]
  Ent638_2148: extracellular solute-binding protein, family 5 [K15580]
  Ent638_2301: binding-protein-dependent transport systems inner membrane component [K15581]
  Ent638_2300: binding-protein-dependent transport systems inner membrane component [K15582]
  Ent638_2299: oligopeptide/dipeptide ABC transporter, ATPase subunit [K15583]
  Ent638_2298: oligopeptide/dipeptide ABC transporter, ATPase subunit [K10823]
  Ent638_0184: extracellular solute-binding protein, family 5 [K12368]
  Ent638_1977: extracellular solute-binding protein, family 5 [K12368]
  Ent638_2107: extracellular solute-binding protein, family 5 [K12368]
  Ent638_0185: binding-protein-dependent transport systems inner membrane component [K12369]
  Ent638_0186: binding-protein-dependent transport systems inner membrane component [K12370]
  Ent638_0187: oligopeptide/dipeptide ABC transporter, ATPase subunit [K12371]
  Ent638_0188: oligopeptide/dipeptide ABC transporter, ATPase subunit [K12372]
  Ent638_2171: extracellular solute-binding protein, family 5 [K19226]
  Ent638_2172: binding-protein-dependent transport systems inner membrane component [K19227]
  Ent638_2173: binding-protein-dependent transport systems inner membrane component [K19228]
  Ent638_2174: oligopeptide/dipeptide ABC transporter, ATPase subunit [K19229]
  Ent638_2175: ABC transporter related protein [K19230]
  Ent638_1834: nickel ABC transporter, periplasmic nickel-binding protein [K15584]
  Ent638_1835: binding-protein-dependent transport systems inner membrane component [K15585]
  Ent638_1836: binding-protein-dependent transport systems inner membrane component [K15586]
  Ent638_1837: ABC transporter related protein [K15587; EC 7.2.2.11]
  Ent638_1838: ABC transporter related protein [K10824; EC 7.2.2.11]
  Ent638_1324: extracellular solute-binding protein, family 5 [K13889]
  Ent638_1325: binding-protein-dependent transport systems inner membrane component [K13890]
  Ent638_1326: binding-protein-dependent transport systems inner membrane component [K13891]
  Ent638_1323: oligopeptide/dipeptide ABC transporter, ATPase subunit [K13892]
  Ent638_2773: extracellular solute-binding protein, family 5 [K13893]
  Ent638_2774: binding-protein-dependent transport systems inner membrane component [K13894]
  Ent638_2775: binding-protein-dependent transport systems inner membrane component [K13895]
  Ent638_2776: ABC transporter related protein [K13896]
  Ent638_1124: periplasmic binding protein [K23185]
  Ent638_1122: transport system permease protein [K23186]
  Ent638_1121: transport system permease protein [K23187]
  Ent638_1120: ABC transporter related protein [K23188; EC 7.2.2.17, 7.2.2.-]
  Ent638_0692: periplasmic binding protein [K23227]
  Ent638_0693: transport system permease protein [K23228]
  Ent638_0691: ABC transporter related protein [K10829; EC 7.2.2.16]
  Ent638_0698: periplasmic binding protein [K06858]
  Ent638_1731: transport system permease protein [K06073]
  Ent638_1733: ABC transporter related protein [K06074; EC 7.6.2.8]
  Ent638_2426: periplasmic solute binding protein [K09815]
  Ent638_2428: ABC-3 protein [K09816]
  Ent638_2427: ABC transporter related protein [K09817; EC 7.2.2.20]
  Ent638_1111: periplasmic solute binding protein [K11604]
  Ent638_1113: ABC-3 protein [K11605]
  Ent638_1114: ABC-3 protein [K11606]
  Ent638_1112: ABC transporter related protein [K11607]
  Ent638_3533: autoinducer 2-binding protein [K10555]
  Ent638_3535: autoinducer 2 ABC transporter membrane protein [K10556]
  Ent638_3534: autoinducer 2 ABC transporter membrane protein [K10557]
  Ent638_3536: autoinducer 2 ABC transporter ATP-binding protein [K10558]
  Ent638_1631: lipoprotein releasing system, transmembrane protein, LolC/E family [K09808]
  Ent638_1633: lipoprotein releasing system, transmembrane protein LolE [K09808]
  Ent638_1632: lipoprotein releasing system, ATP-binding protein [K09810; EC 7.6.2.-]
  Ent638_3647: permease YjgP/YjgQ family protein [K07091]
  Ent638_3646: permease YjgP/YjgQ family protein [K11720]
  Ent638_3637: ABC transporter related protein [K06861; EC 7.5.2.5]
  Ent638_3866: cell division protein FtsX [K09811]
  Ent638_3867: cell division ATP-binding protein FtsE [K09812]
  Ent638_1433: lipid A ABC exporter, fused ATPase and inner membrane subunits MsbA [K11085; EC 7.5.2.6]
  Ent638_0916: ABC transporter related protein [K18889]
  Ent638_0917: ABC transporter related protein [K18890]
  Ent638_3121: ABC transporter related protein [K12541]
  Ent638_1410: ABC transporter, transmembrane region, type 1 [K16012]
  Ent638_1411: ABC transporter, transmembrane region, type 1 [K16013]
  Ent638_1396: ABC transporter related protein [K05685; EC 7.6.2.-]
  Ent638_2791: cyclic peptide transporter [K06159]
